AGORA2 Escherichia coli O104 H4 str 11 02913: CoA synthesis
Organism: Escherichia coli O104 H4 str 11 02913
13 reactions and 11 genes.

1. ATP:Pantothenate 4-Phosphotransferase (r0578), EC 2.7.1.33
   ATP + pantetheine ⇌ ADP + proton + Pantetheine 4-phosphate  (cytosol)
   Genes: 1240774.3.1905_7.peg

2. Phosphopantetheine Adenylyltransferase (Ec 2.7.7.3) (PTPAT)
   ATP + proton + Pantetheine 4-phosphate → Dephospho-CoA + Diphosphate  (cytosol)
   Genes: 1240774.3.1486_15.peg

3. Dephospho Coenzyme A Kinase (DPCOAK), EC 2.7.1.24
   ATP + Dephospho-CoA → ADP + Coenzyme A + proton  (cytosol)
   Genes: 1240774.3.2552_12.peg

4. 2 dehydropantoate formaldehyde lyase 3 methyl 2 oxobutanoate forming (2DHPL)
   2-Dehydropantoate ⇌ 3-methyl-2-oxobutanoate + formaldehyde  (cytosol)
   Genes: BAE57_RS09600

5. 3-methyl-2-oxobutanoate hydroxymethyltransferase (MOHMT), EC 2.1.2.11
   3-methyl-2-oxobutanoate + Water + 5,10-Methylenetetrahydrofolate → 2-Dehydropantoate + 5,6,7,8-Tetrahydrofolate  (cytosol)
   Genes: 1240774.3.2585.peg

6. 2-dehydropantoate 2-reductase (DPR), EC 1.1.1.169
   2-Dehydropantoate + proton + Nicotinamide adenine dinucleotide phosphate - reduced → Nicotinamide adenine dinucleotide phosphate + (R)-Pantoate  (cytosol)
   Genes: 1240774.3.2909.peg

7. pantothenate synthase (PANTS), EC 6.3.2.1
   beta-alanine + ATP + (R)-Pantoate → AMP + proton + (R)-Pantothenate + Diphosphate  (cytosol)
   Genes: 1240774.3.2584.peg

8. Pantothenate Kinase (PNTK), EC 2.7.1.33
   ATP + (R)-Pantothenate → D-4-Phosphopantothenate + ADP + proton  (cytosol)
   Genes: 1240774.3.1905_7.peg

9. Phosphopantothenate-Cysteine Ligase (PPNCL3), EC 6.3.2.-, 6.3.2.5
   D-4-Phosphopantothenate + ATP + L-cysteine → N-((R)-4-Phosphopantothenoyl)-L-cysteine + AMP + proton + Diphosphate  (cytosol)
   Genes: BAE57_RS07285

10. Phosphopantothenoylcysteine Decarboxylase (PPCDC), EC 4.1.1.36
   N-((R)-4-Phosphopantothenoyl)-L-cysteine + proton → Carbon dioxide + Pantetheine 4-phosphate  (cytosol)
   Genes: 1240774.3.1491.peg

11. (R)-4-Phosphopantothenate:L-Cysteine Ligase Ec:6.3.2.5 (r0671)
   D-4-Phosphopantothenate + CTP + L-cysteine → N-((R)-4-Phosphopantothenoyl)-L-cysteine + CMP + proton + Diphosphate  (cytosol)
   Genes: 1240774.3.1491.peg

12. acyl-carrier protein synthase (ACPS1), EC 2.7.8.7
   apoprotein + Coenzyme A → acyl carrier protein + proton + adenosine 3,5-bismonophosphate(4-)  (cytosol)
   Genes: BAE57_RS26970

13. [acyl-carrier-protein] phosphodiesterase (ACPpds), EC 3.1.4.14
   acyl carrier protein + Water → apoprotein + proton + Pantetheine 4-phosphate  (cytosol)
   Genes: BAE57_RS14250